Histidine metabolism in Salmonella enterica subsp enterica serovar Enteritidis str 22510 1
Subsystem of AGORA2 Salmonella enterica subsp enterica serovar Enteritidis str 22510 1, a genome-scale metabolic model of Salmonella enterica subsp enterica serovar Enteritidis str 22510 1, version 2.01. It holds 17 reactions and 15 genes.

reaction | equation | compartment | EC | gene rule | PMID
ATP phosphoribosyltransferase | ATP + 5-Phospho-alpha-D-ribose 1-diphosphate → Diphosphate + 1-(5-Phosphoribosyl)-ATP | cytosol | 2.4.2.17 | 926037.3.898_1.peg | -
phosphoribosyl-ATP pyrophosphatase | H2O + 1-(5-Phosphoribosyl)-ATP → H+ + Diphosphate + 1-(5-Phosphoribosyl)-AMP | cytosol | 3.6.1.31 | 926037.3.891_5_4.peg | -
phosphoribosyl-AMP cyclohydrolase | H2O + 1-(5-Phosphoribosyl)-AMP → 1-(5-Phosphoribosyl)-5-[(5-phosphoribosylamino)methylideneamino]imidazole-4-carboxamide | cytosol | 3.5.4.19 | 926037.3.891_5_4.peg | -
1-(5-phosphoribosyl)-5-[(5-phosphoribosylamino)methylideneamino)imidazole-4-carboxamide isomerase | 1-(5-Phosphoribosyl)-5-[(5-phosphoribosylamino)methylideneamino]imidazole-4-carboxamide ⇌ 5-[(5-phospho-1-deoxyribulos-1-ylamino)methylideneamino]-1-(5-phosphoribosyl)imidazole-4-carboxamide | cytosol | 5.3.1.16 | 926037.3.893_6.peg | -
Imidazole-glycerol-3-phosphate synthase | L-glutamine + 5-[(5-phospho-1-deoxyribulos-1-ylamino)methylideneamino]-1-(5-phosphoribosyl)imidazole-4-carboxamide → 5-Amino-1-(5-Phospho-D-ribosyl)imidazole-4-carboxamide + D-erythro-1-(Imidazol-4-yl)glycerol 3-phosphate + L-glutamate + H+ | cytosol | 2.4.2.- | 926037.3.894_7.peg | -
imidazoleglycerol-phosphate dehydratase | D-erythro-1-(Imidazol-4-yl)glycerol 3-phosphate → H2O + 3-(Imidazol-4-yl)-2-oxopropyl phosphate | cytosol | 4.2.1.19 | 926037.3.895_11_8.peg | -
Histidinol-phosphate aminotransferase (EC 2.6.1.9) | 2-Oxoglutarate + L-Histidinol phosphate ⇌ L-glutamate + 3-(Imidazol-4-yl)-2-oxopropyl phosphate | cytosol | 2.6.1.9 | 926037.3.896_9.peg | -
histidinol-phosphatase | H2O + L-Histidinol phosphate → L-Histidinol + phosphate | cytosol | 3.1.3.15 | 926037.3.895_11_8.peg | -
histidinol dehydrogenase | H2O + L-Histidinol + 2 NAD+ → 3 H+ + L-histidine + 2 NADH | cytosol | 1.1.1.23 | 926037.3.897_15.peg | -
Histidase | L-histidine → Ammonium + Urocanate | cytosol | 4.3.1.3 | SEEE5101_RS24935 | -
Urocanase | H2O + Urocanate → 4-Imidazolone-5-propanoate | cytosol | 4.2.1.49 | SEEE5101_RS24940 | -
Imidazolonepropionase | 4-Imidazolone-5-propanoate + H2O → N-Formimidoyl-L-glutamate + H+ | cytosol | 3.5.2.7 | SEEE5101_RS24955 | -
formimidoylglutamase | N-Formimidoyl-L-glutamate + H2O + H+ → Formamide + L-glutamate | cytosol | 3.5.3.8 | SEEE5101_RS24950 | -
L-histidinol:NAD+ oxidoreductase | L-Histidinol + NAD+ ⇌ H+ + L-Histidinal + NADH | cytosol | - | SEEE5101_RS28040 | -
L-histidinal:NAD+ oxidoreductase | H2O + L-Histidinal + NAD+ → 2 H+ + L-histidine + NADH | cytosol | - | SEEE5101_RS28040 | -
Imidazole Acetaldeyde Dehydrogenase | H2O + imidazole-4-acetaldehyde + NAD+ → 2 H+ + imidazol-4-ylacetate + NADH | cytosol | 1.2.1.3 | SEEE5101_RS45425 | -
iad[c] amidohydrolase | H2O + Indole-3-acetamide → indole-3-acetate + Ammonium | cytosol | 3.5.1.4 | SEEE5101_RS31965 or SEEE5101_RS30415 | -

Genes: 926037.3.898_1.peg, SEEE5101_RS24950, SEEE5101_RS24935, 926037.3.897_15.peg, SEEE5101_RS28040, 926037.3.895_11_8.peg, 926037.3.896_9.peg, 926037.3.894_7.peg, SEEE5101_RS45425, SEEE5101_RS31965, SEEE5101_RS30415, SEEE5101_RS24955, 926037.3.891_5_4.peg, 926037.3.893_6.peg, SEEE5101_RS24940